Propanoate metabolism in Helicobacter pylori 35A
Subsystem of AGORA2 Helicobacter pylori 35A, a genome-scale metabolic model of Helicobacter pylori 35A, version 2.01. It holds 8 reactions and 12 genes.
Reactions are grouped by the subsystem they have in other AGORA2 strains.

- ATP + H+ + Isobutyrate, 2-Methylpropanoate <=> 2-Methylpropanoyl phosphate + ADP in the cytoplasm. ATP:branched-chain-fatty-acid 1-phosphotransferase, encoded by WP_000909706.1.
- H2O + (S)-methylmalonyl-CoA(5-) <=> Methylmalonate + CoA + H+ in the cytoplasm. (S)-Methylmalonyl-CoA hydrolase, encoded by HMPREF4655_RS05445.
- CoA + 3-oxopropanoate + NADP+ <=> H+ + Malonyl-CoA + NADPH in the cytoplasm. 3-Oxopropanoate:NADP+ oxidoreductase (decarboxylating, CoA-acetylating), encoded by WP_000860917.1 or HMPREF4655_RS06720.
- Malonyl-CoA + Pyruvate <=> Acetyl-CoA + Oxaloacetate in the cytoplasm. Malonyl CoA pyruvate carboxytransferase, encoded by WP_001124585.1 or HMPREF4655_RS02925.
- (S)-methylmalonyl-CoA(5-) + Pyruvate <=> Oxaloacetate + Propanoyl-CoA in the cytoplasm. S 2 Methyl 3 oxopropanoyl CoA pyruvate carboxyltransferase, encoded by HMPREF4655_RS02925 or WP_001124585.1.
- phosphate + Propanoyl-CoA => CoA + Propanoyl phosphate in the cytoplasm. Phosphate acetyltransferase (EC 2.3.1.8), encoded by HMPREF4655_RS05515 or WP_041201280.1.
- ADP + Propanoyl phosphate <=> ATP + Propionate in the cytoplasm. Propionate kinase (EC 2.7.2.1), encoded by WP_000404846.1 or HMPREF4655_RS05510.
- ATP + CoA + Propionate => ADP + phosphate + Propanoyl-CoA in the cytoplasm. Acetate Coenzyme A Ligase (ADP-Forming) (EC 6.2.1.13), encoded by unknown gene and (HMPREF4655_RS03125 or WP_001175403.1).